Citrate cycle (TCA cycle) in Clostridium sp. L2-50
Subsystem of 411489.0 (lanl/friendlyNets), a genome-scale metabolic model of Clostridium sp. L2-50. It holds 6 reactions and 7 genes.
The model file names no subsystems; reactions are grouped by the subsystem or pathway that their identifiers have in BiGG, VMH, KEGG or MetaCyc, so a group may be only a fragment of its pathway.

- L-Malate ⇌ H2O + Fumarate in the cytosol. (S)-malate hydro-lyase (fumarate-forming) (EC 4.2.1.2), encoded by EDO58229.1 or EDO58230.1.
- Isocitrate + NADP ⇌ NADPH + H+ + Oxalosuccinate in the cytosol. Isocitrate:NADP+ oxidoreductase (decarboxylating) (EC 1.1.1.42), encoded by EDO58635.1.
- Oxalosuccinate + H+ → 2-Oxoglutarate + CO2 in the cytosol. oxalosuccinate carboxy-lyase (2-oxoglutarate-forming) (EC 1.1.1.42, 4.1.1.-), encoded by EDO58635.1.
- Isocitrate ⇌ cis-Aconitate + H2O in the cytosol. isocitrate hydro-lyase (cis-aconitate-forming) (EC 4.2.1.3), encoded by EDO57033.1.
- Citrate ⇌ H2O + cis-Aconitate in the cytosol. citrate hydro-lyase (cis-aconitate-forming) (EC 4.2.1.3, 4.2.1.4), encoded by EDO57033.1.
- H2O + Acetyl-CoA + Oxaloacetate → CoA + H+ + Citrate in the cytosol. acetyl-CoA:oxaloacetate C-acetyltransferase (thioester-hydrolysing) (EC 2.3.3.1, 2.3.3.16, 2.3.3.3), encoded by EDO57126.1 or EDO58371.1 or EDO58806.1.